E3R11_ (sirno/niche_expansion_data): Glycerophospholipid metabolism (part 1 of 2)
Organism: an organism or community that the file does not name
166 reactions and 23 genes.
The model file names no subsystems; reactions are grouped by the subsystem or pathway that their identifiers have in BiGG, VMH, KEGG or MetaCyc, so a group may be only a fragment of its pathway.

- Dodecanoyl-ACP (n-C12:0ACP) + H+ + Phosphate → Acyl carrier protein + Dodecanoly-phosphate (n-C12:0) in the cytosol. Acyl-(acyl carrier protein):phosphate acyltransferase (C12:0), encoded by SEED_fig_6666666_304737_peg_134 or (SEED_fig_6666666_304737_peg_134 and SEED_fig_6666666_304737_peg_138).
- Dodecanoly-phosphate (n-C12:0) + Glycerol 3-phosphate → 1-dodecanoyl-sn-glycerol 3-phosphate + H+ + Phosphate in the cytosol. Acyl-phosphate:glycerol-3-phosphate acyltransferase (C12:0), encoded by SEED_fig_6666666_304737_peg_4460.
- 1-dodecanoyl-sn-glycerol 3-phosphate + Dodecanoyl-ACP (n-C12:0ACP) → Acyl carrier protein + 1,2-didodecanoyl-sn-glycerol 3-phosphate in the cytosol. 1-tetradecanoyl-sn-glycerol 3-phosphate O-acyltransferase (n-C12:0) (EC 2.3.1.51), encoded by SEED_fig_6666666_304737_peg_1552 or SEED_fig_6666666_304737_peg_758.
- CTP + H+ + 1,2-didodecanoyl-sn-glycerol 3-phosphate → CDP-1,2-didodecanoylglycerol + Diphosphate in the cytosol. CDP-diacylglycerol synthetase (n-C12:0) (EC 2.7.7.41), encoded by SEED_fig_6666666_304737_peg_2040.
- CDP-1,2-didodecanoylglycerol + Glycerol 3-phosphate → CMP + H+ + Phosphatidylglycerophosphate (didodecanoyl, n-C12:0) in the cytosol. Phosphatidylglycerol synthase (n-C12:0) (EC 2.7.8.5), encoded by SEED_fig_6666666_304737_peg_4316.
- H2O + Phosphatidylglycerophosphate (didodecanoyl, n-C12:0) → Phosphatidylglycerol (didodecanoyl, n-C12:0) + Phosphate in the cytosol. Phosphatidylglycerol phosphate phosphatase (n-C14:0) (EC 3.1.3.27), encoded by SEED_fig_6666666_304737_peg_2049 or SEED_fig_6666666_304737_peg_2451.
- CDP-1,2-didodecanoylglycerol + L-Serine → CMP + H+ + Phosphatidylserine (didodecanoyl, n-C12:0) in the cytosol. Phosphatidylserine syntase (n-C12:0) (EC 2.7.8.8), encoded by SEED_fig_6666666_304737_peg_591.
- H+ + Phosphatidylserine (didodecanoyl, n-C12:0) → CO2 + Phosphatidylethanolamine (didodecanoyl, n-C12:0) in the cytosol. Phosphatidylserine decarboxylase (n-C12:0) (EC 4.1.1.65), encoded by SEED_fig_6666666_304737_peg_3383.
- H2O + 1,2-didodecanoyl-sn-glycerol 3-phosphate → 1,2-Diacyl-sn-glycerol (didodecanoyl, n-C12:0) + Phosphate in the cytosol. Phosphatidate phosphatase (n-C12:0), encoded by SEED_fig_6666666_304737_peg_2451.
- 1,2-Diacyl-sn-glycerol (didodecanoyl, n-C12:0) + ATP → ADP + H+ + 1,2-didodecanoyl-sn-glycerol 3-phosphate in the cytosol. Diacylglycerol kinase (n-C12:0), encoded by SEED_fig_6666666_304737_peg_815.
- Dodecanoly-phosphate (n-C12:0) + H2O → Dodecanoate (n-C12:0) + 2 H+ + Phosphate in the cytosol. Acylphosphatase (C12:0), encoded by SEED_fig_6666666_304737_peg_1254.
- 2-Acyl-sn-glycero-3-phosphoethanolamine (n-C12:0) + ATP + Dodecanoate (n-C12:0) → AMP + Phosphatidylethanolamine (didodecanoyl, n-C12:0) + Diphosphate in the cytosol. 2-acyl-glycerophospho-ethanolamine acyltransferase (n-C12:0), encoded by SEED_fig_6666666_304737_peg_182.
- H+ + Myristoyl-ACP (n-C14:0ACP) + Phosphate → Acyl carrier protein + Tetradecanoyl-phosphate (n-C14:0) in the cytosol. Acyl-(acyl carrier protein):phosphate acyltransferase (C14:0), encoded by SEED_fig_6666666_304737_peg_134 or (SEED_fig_6666666_304737_peg_134 and SEED_fig_6666666_304737_peg_138).
- Glycerol 3-phosphate + Tetradecanoyl-phosphate (n-C14:0) → 1-tetradecanoyl-sn-glycerol 3-phosphate + H+ + Phosphate in the cytosol. Acyl-phosphate:glycerol-3-phosphate acyltransferase (C14:0), encoded by SEED_fig_6666666_304737_peg_4460.
- 1-tetradecanoyl-sn-glycerol 3-phosphate + Myristoyl-ACP (n-C14:0ACP) → Acyl carrier protein + 1,2-ditetradecanoyl-sn-glycerol 3-phosphate in the cytosol. 1-tetradecanoyl-sn-glycerol 3-phosphate O-acyltransferase (n-C14:0) (EC 2.3.1.51), encoded by SEED_fig_6666666_304737_peg_1552 or SEED_fig_6666666_304737_peg_758.
- CTP + H+ + 1,2-ditetradecanoyl-sn-glycerol 3-phosphate → CDP-1,2-ditetradecanoylglycerol + Diphosphate in the cytosol. CDP-diacylglycerol synthetase (n-C14:0) (EC 2.7.7.41), encoded by SEED_fig_6666666_304737_peg_2040.
- CDP-1,2-ditetradecanoylglycerol + Glycerol 3-phosphate → CMP + H+ + Phosphatidylglycerophosphate (ditetradecanoyl, n-C14:0) in the cytosol. Phosphatidylglycerol synthase (n-C14:0), encoded by SEED_fig_6666666_304737_peg_4316.
- H2O + Phosphatidylglycerophosphate (ditetradecanoyl, n-C14:0) → Phosphatidylglycerol (ditetradecanoyl, n-C14:0) + Phosphate in the cytosol. Phosphatidylglycerol phosphate phosphatase (n-C14:0), encoded by SEED_fig_6666666_304737_peg_2049 or SEED_fig_6666666_304737_peg_2451.
- CDP-1,2-ditetradecanoylglycerol + L-Serine → CMP + H+ + Phosphatidylserine (ditetradecanoyl, n-C14:0) in the cytosol. Phosphatidylserine syntase (n-C14:0), encoded by SEED_fig_6666666_304737_peg_591.
- H+ + Phosphatidylserine (ditetradecanoyl, n-C14:0) → CO2 + Phosphatidylethanolamine (ditetradecanoyl, n-C14:0) in the cytosol. Phosphatidylserine decarboxylase (n-C14:0), encoded by SEED_fig_6666666_304737_peg_3383.
- H2O + 1,2-ditetradecanoyl-sn-glycerol 3-phosphate → 1,2-Diacyl-sn-glycerol (ditetradecanoyl, n-C14:0) + Phosphate in the cytosol. Phosphatidate phosphatase (n-C14:0), encoded by SEED_fig_6666666_304737_peg_2451.
- 1,2-Diacyl-sn-glycerol (ditetradecanoyl, n-C14:0) + ATP → ADP + H+ + 1,2-ditetradecanoyl-sn-glycerol 3-phosphate in the cytosol. Diacylglycerol kinase (n-C14:0), encoded by SEED_fig_6666666_304737_peg_815.
- H2O + Tetradecanoyl-phosphate (n-C14:0) → 2 H+ + Phosphate + Tetradecanoate (n-C14:0) in the cytosol. Acylphosphatase (C14:0), encoded by SEED_fig_6666666_304737_peg_1254.
- 2-Acyl-sn-glycero-3-phosphoethanolamine (n-C14:0) + ATP + Tetradecanoate (n-C14:0) → AMP + Phosphatidylethanolamine (ditetradecanoyl, n-C14:0) + Diphosphate in the cytosol. 2-acyl-glycerophospho-ethanolamine acyltransferase (n-C14:0), encoded by SEED_fig_6666666_304737_peg_182.
- H+ + Phosphate + Cis-tetradec-7-enoyl-[acyl-carrier protein] (n-C14:1) → Acyl carrier protein + Tetradecanoyl-phosphate (n-C14:1) in the cytosol. Acyl-(acyl carrier protein):phosphate acyltransferase (C14:1), encoded by SEED_fig_6666666_304737_peg_134 or (SEED_fig_6666666_304737_peg_134 and SEED_fig_6666666_304737_peg_138).
- Glycerol 3-phosphate + Tetradecanoyl-phosphate (n-C14:1) → 1-tetradec-7-enoyl-sn-glycerol 3-phosphate + H+ + Phosphate in the cytosol. Acyl-phosphate:glycerol-3-phosphate acyltransferase (C14:1), encoded by SEED_fig_6666666_304737_peg_4460.
- 1-tetradec-7-enoyl-sn-glycerol 3-phosphate + Cis-tetradec-7-enoyl-[acyl-carrier protein] (n-C14:1) → Acyl carrier protein + 1,2-ditetradec-7-enoyl-sn-glycerol 3-phosphate in the cytosol. 1-tetradec-7-enoyl-sn-glycerol 3-phosphate O-acyltransferase (n-C14:1) (EC 2.3.1.51), encoded by SEED_fig_6666666_304737_peg_1552 or SEED_fig_6666666_304737_peg_758.
- CTP + H+ + 1,2-ditetradec-7-enoyl-sn-glycerol 3-phosphate → CDP-1,2-ditetradec-7-enoylglycerol + Diphosphate in the cytosol. CDP-diacylglycerol synthetase (n-C14:1) (EC 2.7.7.41), encoded by SEED_fig_6666666_304737_peg_2040.
- CDP-1,2-ditetradec-7-enoylglycerol + Glycerol 3-phosphate → CMP + H+ + Phosphatidylglycerophosphate (ditetradec-7-enoyl, n-C14:1) in the cytosol. Phosphatidylglycerol synthase (n-C14:1), encoded by SEED_fig_6666666_304737_peg_4316.
- H2O + Phosphatidylglycerophosphate (ditetradec-7-enoyl, n-C14:1) → Phosphatidylglycerol (ditetradec-7-enoyl, n-C14:1) + Phosphate in the cytosol. Phosphatidylglycerol phosphate phosphatase (n-C14:1), encoded by SEED_fig_6666666_304737_peg_2049 or SEED_fig_6666666_304737_peg_2451.
- CDP-1,2-ditetradec-7-enoylglycerol + L-Serine → CMP + H+ + Phosphatidylserine (ditetradec-7-enoyl, n-C14:1) in the cytosol. Phosphatidylserine syntase (n-C14:1), encoded by SEED_fig_6666666_304737_peg_591.
- H+ + Phosphatidylserine (ditetradec-7-enoyl, n-C14:1) → CO2 + Phosphatidylethanolamine (ditetradec-7-enoyl, n-C14:1) in the cytosol. Phosphatidylserine decarboxylase (n-C14:1), encoded by SEED_fig_6666666_304737_peg_3383.
- H2O + 1,2-ditetradec-7-enoyl-sn-glycerol 3-phosphate → 1,2-Diacyl-sn-glycerol (ditetradec-7-enoyl, n-C14:1) + Phosphate in the cytosol. Phosphatidate phosphatase (n-C14:1), encoded by SEED_fig_6666666_304737_peg_2451.
- 1,2-Diacyl-sn-glycerol (ditetradec-7-enoyl, n-C14:1) + ATP → ADP + H+ + 1,2-ditetradec-7-enoyl-sn-glycerol 3-phosphate in the cytosol. Diacylglycerol kinase (n-C14:1), encoded by SEED_fig_6666666_304737_peg_815.
- H2O + Tetradecanoyl-phosphate (n-C14:1) → 2 H+ + Phosphate + Tetradecenoate (n-C14:1) in the cytosol. Acylphosphatase (C14:1), encoded by SEED_fig_6666666_304737_peg_1254.
- 2-Acyl-sn-glycero-3-phosphoethanolamine (n-C14:1) + ATP + Tetradecenoate (n-C14:1) → AMP + Phosphatidylethanolamine (ditetradec-7-enoyl, n-C14:1) + Diphosphate in the cytosol. 2-acyl-glycerophospho-ethanolamine acyltransferase (n-C14:1), encoded by SEED_fig_6666666_304737_peg_182.
- H+ + Palmitoyl-ACP (n-C16:0ACP) + Phosphate → Acyl carrier protein + Hexadecanoyl-phosphate (n-C16:0) in the cytosol. Acyl-(acyl carrier protein):phosphate acyltransferase (C16:0), encoded by SEED_fig_6666666_304737_peg_134 or (SEED_fig_6666666_304737_peg_134 and SEED_fig_6666666_304737_peg_138).
- Glycerol 3-phosphate + Hexadecanoyl-phosphate (n-C16:0) → 1-hexadecanoyl-sn-glycerol 3-phosphate + H+ + Phosphate in the cytosol. Acyl-phosphate:glycerol-3-phosphate acyltransferase (C16:0), encoded by SEED_fig_6666666_304737_peg_4460.
- 1-hexadecanoyl-sn-glycerol 3-phosphate + Palmitoyl-ACP (n-C16:0ACP) → Acyl carrier protein + 1,2-dihexadecanoyl-sn-glycerol 3-phosphate in the cytosol. 1-hexadecanoyl-sn-glycerol 3-phosphate O-acyltransferase (n-C16:0) (EC 2.3.1.51), encoded by SEED_fig_6666666_304737_peg_1552 or SEED_fig_6666666_304737_peg_758.
- CTP + H+ + 1,2-dihexadecanoyl-sn-glycerol 3-phosphate → CDP-1,2-dihexadecanoylglycerol + Diphosphate in the cytosol. CDP-diacylglycerol synthetase (n-C16:0) (EC 2.7.7.41), encoded by SEED_fig_6666666_304737_peg_2040.
- CDP-1,2-dihexadecanoylglycerol + Myo-Inositol → CMP + H+ + Phosphatidyl 1D myo inositol in the cytosol. CDPPT160, no gene assigned.
- CDP-1,2-dihexadecanoylglycerol + Glycerol 3-phosphate → CMP + H+ + Phosphatidylglycerophosphate (dihexadecanoyl, n-C16:0) in the cytosol. Phosphatidylglycerol synthase (n-C16:0) (EC 2.7.8.5), encoded by SEED_fig_6666666_304737_peg_4316.
- H2O + Phosphatidylglycerophosphate (dihexadecanoyl, n-C16:0) → Phosphatidylglycerol (dihexadecanoyl, n-C16:0) + Phosphate in the cytosol. Phosphatidylglycerol phosphate phosphatase (n-C16:0) (EC 3.1.3.27), encoded by SEED_fig_6666666_304737_peg_2049 or SEED_fig_6666666_304737_peg_2451.
- CDP-1,2-dihexadecanoylglycerol + L-Serine → CMP + H+ + Phosphatidylserine (dihexadecanoyl, n-C16:0) in the cytosol. Phosphatidylserine syntase (n-C16:0) (EC 2.7.8.8), encoded by SEED_fig_6666666_304737_peg_591.
- H+ + Phosphatidylserine (dihexadecanoyl, n-C16:0) → CO2 + Phosphatidylethanolamine (dihexadecanoyl, n-C16:0) in the cytosol. Phosphatidylserine decarboxylase (n-C16:0) (EC 4.1.1.65), encoded by SEED_fig_6666666_304737_peg_3383.
- H2O + 1,2-dihexadecanoyl-sn-glycerol 3-phosphate → 1,2-Diacyl-sn-glycerol (dihexadecanoyl, n-C16:0) + Phosphate in the cytosol. Phosphatidate phosphatase (n-C16:0) (EC 3.1.3.4), encoded by SEED_fig_6666666_304737_peg_2451 or SEED_fig_6666666_304737_peg_3838.
- 1,2-Diacyl-sn-glycerol (dihexadecanoyl, n-C16:0) + ATP → ADP + H+ + 1,2-dihexadecanoyl-sn-glycerol 3-phosphate in the cytosol. Diacylglycerol kinase (n-C16:0) (EC 2.7.1.107), encoded by SEED_fig_6666666_304737_peg_815.
- H2O + Hexadecanoyl-phosphate (n-C16:0) → 2 H+ + Hexadecanoate (n-C16:0) + Phosphate in the cytosol. Acylphosphatase (C16:0), encoded by SEED_fig_6666666_304737_peg_1254.
- 2-Acyl-sn-glycero-3-phosphoethanolamine (n-C16:0) + ATP + Hexadecanoate (n-C16:0) → AMP + Phosphatidylethanolamine (dihexadecanoyl, n-C16:0) + Diphosphate in the cytosol. 2-acyl-glycerophospho-ethanolamine acyltransferase (n-C16:0) (EC 2.3.1.40), encoded by SEED_fig_6666666_304737_peg_182.
- H+ + Cis-hexadec-9-enoyl-[acyl-carrier protein] (n-C16:1) + Phosphate → Acyl carrier protein + Hexadecanoyl-phosphate (n-C16:1) in the cytosol. Acyl-(acyl carrier protein):phosphate acyltransferase (C16:1), encoded by SEED_fig_6666666_304737_peg_134 or (SEED_fig_6666666_304737_peg_134 and SEED_fig_6666666_304737_peg_138).
- Glycerol 3-phosphate + Hexadecanoyl-phosphate (n-C16:1) → 1-hexadec-9-enoyl-sn-glycerol 3-phosphate + H+ + Phosphate in the cytosol. Acyl-phosphate:glycerol-3-phosphate acyltransferase (C16:1), encoded by SEED_fig_6666666_304737_peg_4460.
- 1-hexadec-9-enoyl-sn-glycerol 3-phosphate + Cis-hexadec-9-enoyl-[acyl-carrier protein] (n-C16:1) → Acyl carrier protein + 1,2-dihexadec-9-enoyl-sn-glycerol 3-phosphate in the cytosol. 1-hexadec-7-enoyl-sn-glycerol 3-phosphate O-acyltransferase (n-C16:1) (EC 2.3.1.51), encoded by SEED_fig_6666666_304737_peg_1552 or SEED_fig_6666666_304737_peg_758.
- CTP + H+ + 1,2-dihexadec-9-enoyl-sn-glycerol 3-phosphate → CDP-1,2-dihexadec-9-enoylglycerol + Diphosphate in the cytosol. CDP-diacylglycerol synthetase (n-C16:1) (EC 2.7.7.41), encoded by SEED_fig_6666666_304737_peg_2040.
- CDP-1,2-dihexadec-9-enoylglycerol + Glycerol 3-phosphate → CMP + H+ + Phosphatidylglycerophosphate (dihexadec-9-enoyl, n-C16:1) in the cytosol. Phosphatidylglycerol synthase (n-C16:1) (EC 2.7.8.5), encoded by SEED_fig_6666666_304737_peg_4316.
- H2O + Phosphatidylglycerophosphate (dihexadec-9-enoyl, n-C16:1) → Phosphatidylglycerol (dihexadec-9-enoyl, n-C16:1) + Phosphate in the cytosol. Phosphatidylglycerol phosphate phosphatase (n-C16:1) (EC 3.1.3.27), encoded by SEED_fig_6666666_304737_peg_2049 or SEED_fig_6666666_304737_peg_2451.
- CDP-1,2-dihexadec-9-enoylglycerol + L-Serine → CMP + H+ + Phosphatidylserine (dihexadec-9-enoyl, n-C16:1) in the cytosol. Phosphatidylserine syntase (n-C16:1) (EC 2.7.8.8), encoded by SEED_fig_6666666_304737_peg_591.
- H+ + Phosphatidylserine (dihexadec-9-enoyl, n-C16:1) → CO2 + Phosphatidylethanolamine (dihexadec-9enoyl, n-C16:1) in the cytosol. Phosphatidylserine decarboxylase (n-C16:1) (EC 4.1.1.65), encoded by SEED_fig_6666666_304737_peg_3383.
- H2O + 1,2-dihexadec-9-enoyl-sn-glycerol 3-phosphate → 1,2-Diacyl-sn-glycerol (dihexadec-9-enoyl, n-C16:1) + Phosphate in the cytosol. Phosphatidate phosphatase (n-C16:1), encoded by SEED_fig_6666666_304737_peg_2451.
- 1,2-Diacyl-sn-glycerol (dihexadec-9-enoyl, n-C16:1) + ATP → ADP + H+ + 1,2-dihexadec-9-enoyl-sn-glycerol 3-phosphate in the cytosol. Diacylglycerol kinase (n-C16:1), encoded by SEED_fig_6666666_304737_peg_815.
- H2O + Hexadecanoyl-phosphate (n-C16:1) → 2 H+ + Hexadecenoate (n-C16:1) + Phosphate in the cytosol. Acylphosphatase (C16:1), encoded by SEED_fig_6666666_304737_peg_1254.
- 2-Acyl-sn-glycero-3-phosphoethanolamine (n-C16:1) + ATP + Hexadecenoate (n-C16:1) → AMP + Phosphatidylethanolamine (dihexadec-9enoyl, n-C16:1) + Diphosphate in the cytosol. 2-acyl-glycerophospho-ethanolamine acyltransferase (n-C16:1), encoded by SEED_fig_6666666_304737_peg_182.
- 2-Acyl-sn-glycero-3-phosphoglycerol (n-C16:1) + ATP + Hexadecenoate (n-C16:1) → AMP + Phosphatidylglycerol (dihexadec-9-enoyl, n-C16:1) + Diphosphate in the cytosol. 2-acyl-glycerophospho-glycerol acyltransferase (n-C16:1), encoded by SEED_fig_6666666_304737_peg_182.
- H+ + Octadecanoyl-ACP (n-C18:0ACP) + Phosphate → Acyl carrier protein + Octadecanoyl-phosphate (n-C18:0) in the cytosol. Acyl-(acyl carrier protein):phosphate acyltransferase (C18:0), encoded by SEED_fig_6666666_304737_peg_134 or (SEED_fig_6666666_304737_peg_134 and SEED_fig_6666666_304737_peg_138).
- Glycerol 3-phosphate + Octadecanoyl-phosphate (n-C18:0) → 1-octadecanoyl-sn-glycerol 3-phosphate + H+ + Phosphate in the cytosol. Acyl-phosphate:glycerol-3-phosphate acyltransferase (C18:0), encoded by SEED_fig_6666666_304737_peg_4460.
- 1-octadecanoyl-sn-glycerol 3-phosphate + Octadecanoyl-ACP (n-C18:0ACP) → Acyl carrier protein + 1,2-dioctadecanoyl-sn-glycerol 3-phosphate in the cytosol. 1-octadecanoyl-sn-glycerol 3-phosphate O-acyltransferase (n-C18:0) (EC 2.3.1.51), encoded by SEED_fig_6666666_304737_peg_1552 or SEED_fig_6666666_304737_peg_758.
- CTP + H+ + 1,2-dioctadecanoyl-sn-glycerol 3-phosphate → CDP-1,2-dioctadecanoylglycerol + Diphosphate in the cytosol. CDP-diacylglycerol synthetase (n-C18:0) (EC 2.7.7.41), encoded by SEED_fig_6666666_304737_peg_2040.
- CDP-1,2-dioctadecanoylglycerol + Glycerol 3-phosphate → CMP + H+ + Phosphatidylglycerophosphate (dioctadecanoyl, n-C18:0) in the cytosol. Phosphatidylglycerol synthase (n-C18:0) (EC 2.7.8.5), encoded by SEED_fig_6666666_304737_peg_4316.
- H2O + Phosphatidylglycerophosphate (dioctadecanoyl, n-C18:0) → Phosphatidylglycerol (dioctadecanoyl, n-C18:0) + Phosphate in the cytosol. Phosphatidylglycerol phosphate phosphatase (n-C18:0) (EC 3.1.3.27), encoded by SEED_fig_6666666_304737_peg_2049 or SEED_fig_6666666_304737_peg_2451.
- CDP-1,2-dioctadecanoylglycerol + L-Serine → CMP + H+ + Phosphatidylserine (dioctadecanoyl, n-C18:0) in the cytosol. Phosphatidylserine syntase (n-C18:0) (EC 2.7.8.8), encoded by SEED_fig_6666666_304737_peg_591.
- H+ + Phosphatidylserine (dioctadecanoyl, n-C18:0) → CO2 + Phosphatidylethanolamine (dioctadecanoyl, n-C18:0) in the cytosol. Phosphatidylserine decarboxylase (n-C18:0) (EC 4.1.1.65), encoded by SEED_fig_6666666_304737_peg_3383.
- H2O + 1,2-dioctadecanoyl-sn-glycerol 3-phosphate → 1,2-Diacyl-sn-glycerol (dioctadecanoyl, n-C18:0) + Phosphate in the cytosol. Phosphatidate phosphatase (n-C18:0), encoded by SEED_fig_6666666_304737_peg_2451.
- 1,2-Diacyl-sn-glycerol (dioctadecanoyl, n-C18:0) + ATP → ADP + H+ + 1,2-dioctadecanoyl-sn-glycerol 3-phosphate in the cytosol. Diacylglycerol kinase (n-C18:0), encoded by SEED_fig_6666666_304737_peg_815.
- H2O + Octadecanoyl-phosphate (n-C18:0) → 2 H+ + Octadecanoate (n-C18:0) + Phosphate in the cytosol. Acylphosphatase (C18:0), encoded by SEED_fig_6666666_304737_peg_1254.
- 2-Acyl-sn-glycero-3-phosphoethanolamine (n-C18:0) + ATP + Octadecanoate (n-C18:0) → AMP + Phosphatidylethanolamine (dioctadecanoyl, n-C18:0) + Diphosphate in the cytosol. 2-acyl-glycerophospho-ethanolamine acyltransferase (n-C18:0) (EC 2.3.1.40), encoded by SEED_fig_6666666_304737_peg_182.
- H+ + Cis-octadec-11-enoyl-[acyl-carrier protein] (n-C18:1) + Phosphate → Acyl carrier protein + Octadecanoyl-phosphate (n-C18:1) in the cytosol. Acyl-(acyl carrier protein):phosphate acyltransferase (C18:1), encoded by SEED_fig_6666666_304737_peg_134 or (SEED_fig_6666666_304737_peg_134 and SEED_fig_6666666_304737_peg_138).
- Glycerol 3-phosphate + Octadecanoyl-phosphate (n-C18:1) → 1-octadec-11-enoyl-sn-glycerol 3-phosphate + H+ + Phosphate in the cytosol. Acyl-phosphate:glycerol-3-phosphate acyltransferase (C18:1), encoded by SEED_fig_6666666_304737_peg_4460.
- 1-octadec-11-enoyl-sn-glycerol 3-phosphate + Cis-octadec-11-enoyl-[acyl-carrier protein] (n-C18:1) → Acyl carrier protein + 1,2-dioctadec-11-enoyl-sn-glycerol 3-phosphate in the cytosol. 1-octadec-7-enoyl-sn-glycerol 3-phosphate O-acyltransferase (n-C18:1) (EC 2.3.1.51), encoded by SEED_fig_6666666_304737_peg_1552 or SEED_fig_6666666_304737_peg_758.
- CTP + H+ + 1,2-dioctadec-11-enoyl-sn-glycerol 3-phosphate → CDP-1,2-dioctadec-11-enoylglycerol + Diphosphate in the cytosol. CDP-diacylglycerol synthetase (n-C18:1) (EC 2.7.7.41), encoded by SEED_fig_6666666_304737_peg_2040.
- CDP-1,2-dioctadec-11-enoylglycerol + Glycerol 3-phosphate → CMP + H+ + Phosphatidylglycerophosphate (dioctadec-11-enoyl, n-C18:1) in the cytosol. Phosphatidylglycerol synthase (n-C18:1) (EC 2.7.8.5), encoded by SEED_fig_6666666_304737_peg_4316.
- H2O + Phosphatidylglycerophosphate (dioctadec-11-enoyl, n-C18:1) → Phosphatidylglycerol (dioctadec-11-enoyl, n-C18:1) + Phosphate in the cytosol. Phosphatidylglycerol phosphate phosphatase (n-C18:1) (EC 3.1.3.27), encoded by SEED_fig_6666666_304737_peg_2049 or SEED_fig_6666666_304737_peg_2451.
- CDP-1,2-dioctadec-11-enoylglycerol + L-Serine → CMP + H+ + Phosphatidylserine (dioctadec-11-enoyl, n-C18:1) in the cytosol. Phosphatidylserine syntase (n-C18:1) (EC 2.7.8.8), encoded by SEED_fig_6666666_304737_peg_591.
- H+ + Phosphatidylserine (dioctadec-11-enoyl, n-C18:1) → CO2 + Phosphatidylethanolamine (dioctadec-11-enoyl, n-C18:1) in the cytosol. Phosphatidylserine decarboxylase (n-C18:1) (EC 4.1.1.65), encoded by SEED_fig_6666666_304737_peg_3383.
- H2O + 1,2-dioctadec-11-enoyl-sn-glycerol 3-phosphate → 1,2-Diacyl-sn-glycerol (dioctadec-11-enoyl, n-C18:1) + Phosphate in the cytosol. Phosphatidate phosphatase (n-C18:1), encoded by SEED_fig_6666666_304737_peg_2451.
- 1,2-Diacyl-sn-glycerol (dioctadec-11-enoyl, n-C18:1) + ATP → ADP + H+ + 1,2-dioctadec-11-enoyl-sn-glycerol 3-phosphate in the cytosol. Diacylglycerol kinase (n-C18:1), encoded by SEED_fig_6666666_304737_peg_815.